Cardiolipin Biosynthesis CL(12:0/15:0/15:0/a-15:0) (PW192001)

Organism: Homo sapiens
Category: Metabolic

Reactions among these elements
1. Dihydroxyacetone phosphate + NADH => Glycerol 3-phosphate + NAD; catalyst: Glycerol-3-phosphate dehydrogenase [NAD(+)], cytoplasmic (GPD1)
2. Lauroyl-CoA + Glycerol 3-phosphate => Coenzyme A + LysoPA(12:0/0:0); catalyst: Glycerol-3-phosphate acyltransferase (GPAM), glycerol-3-phosphate acyltransferase

Proteins
Glycerol-3-phosphate dehydrogenase [NAD(+)], cytoplasmic (GPD1, P21695); 1-Acyl-sn-glycerol-3-phosphate acyltransferase epsilon (AGPAT5, Q9NUQ2); Phosphatidate cytidylyltransferase 2 (CDS2, O95674); CDP-diacylglycerol--glycerol-3-phosphate 3-phosphatidyltransferase, mitochondrial (PGS1, Q32NB8); Phosphatidylglycerophosphatase and protein-tyrosine phosphatase 1 (PTPMT1, Q8WUK0); Cardiolipin synthase (CRLS1, Q9UJA2); Glycerol-3-phosphate acyltransferase

Genes in the diagram
GPAM

Metabolites
CDP-DG(12:0/15:0); Coenzyme A; Cytidine monophosphate; Cytidine triphosphate; Dihydroxyacetone phosphate; Glycerol 3-phosphate; Hydrogen Ion; Lauroyl-CoA; LysoPA(12:0/0:0); NAD; NADH; PA(12:0/15:0); Pentadecanoyl-CoA; PG(16:0/16:0); PGP(12:0/15:0); Phosphate; Pyrophosphate; Water

Description
Cardiolipin (CL) is an important component of the inner mitochondrial membrane where it constitutes about 20% of the total lipid composition. It is essential for the optimal function of numerous enzymes that are involved in mitochondrial energy metabolism (Wikipedia). Cardiolipin biosynthesis occurs mainly in the mitochondria, but there also exists an alternative synthesis route for CDP-diacylglycerol that takes place in the endoplasmic reticulum. This second route may supplement this pathway. All membrane-localized enzymes are coloured dark green in the image. First, dihydroxyacetone phosphate (or glycerone phosphate) from glycolysis is used by the cytosolic enzyme glycerol-3-phosphate dehydrogenase [NAD(+)] to synthesize sn-glycerol 3-phosphate. Second, the mitochondrial outer membrane enzyme glycerol-3-phosphate acyltransferase esterifies an acyl-group to the sn-1 position of sn-glycerol 3-phosphate to form 1-acyl-sn-glycerol 3-phosphate (lysophosphatidic acid or LPA). Third, the enzyme 1-acyl-sn-glycerol-3-phosphate acyltransferase converts LPA into phosphatidic acid (PA or 1,2-diacyl-sn-glycerol 3-phosphate) by esterifying an acyl-group to the sn-2 position of the glycerol backbone. PA is then transferred to the inner mitochondrial membrane to continue cardiolipin synthesis. Fourth, magnesium-dependent phosphatidate cytidylyltransferase catalyzes the conversion of PA into CDP-diacylglycerol. Fifth, CDP-diacylglycerol--glycerol-3-phosphate 3-phosphatidyltransferase synthesizes phosphatidylglycerophosphate (PGP). Sixth, phosphatidylglycerophosphatase and protein-tyrosine phosphatase dephosphorylates PGP to form phosphatidylglycerol (PG). Last, cardiolipin synthase catalyzes the synthesis of cardiolipin by transferring a phosphatidyl group from a second CDP-diacylglycerol to PG. It requires a divalent metal cation cofactor.

References
PMID 16678169, PMID 21173190, PMID 22409430, PMID 18238778, PMID 16460752